One subsystem of Path2Models BMID000000141326, a genome-scale metabolic model of Streptococcus pneumoniae (strain ATCC 700669 / Spain 23F-1): 85 reactions and 99 genes.
The model assigns no subsystems; reactions are grouped by the KEGG pathway of their KEGG reaction, so a group may be only a fragment of its pathway. Arrows are two-way because the pipeline did not curate directions.

1. ATP:pyruvate 2-O-phosphotransferase, EC 2.7.1.40
   pyruvate + ATP <-> H(+) + ADP + phosphoenolpyruvate  (intracellular)
   Genes: SPN23F_08190 or SPN23F_19800 or MetaCyc_GJFJ_808_MONOMER
   KEGG R00200

2. GTP:pyruvate 2-O-phosphotransferase, EC 2.7.1.40
   H(+) + pyruvate + GTP <-> H(+) + GDP(2-) + phosphoenolpyruvate  (intracellular)
   Genes: SPN23F_08190 or SPN23F_19800
   KEGG R00430

3. 2'-Deoxyguanosine 5'-diphosphate:oxidized-thioredoxin 2'-oxidoreductase, EC 1.17.4.1
   thioredoxin + GDP(2-) <-> thioredoxin disulfide + H2O + dGDP  (intracellular)
   Genes: SPN23F_10810 or SPN23F_10820
   KEGG R02019

4. ATP:dGMP phosphotransferase, EC 2.7.4.12, 2.7.4.8
   dGDP + ADP <-> ATP + dGMP(2-)  (intracellular)
   Genes: SPN23F_17410
   KEGG R02090

5. 2'-Deoxyguanosine 5'-triphosphate diphosphohydrolase, EC 3.5.4.25, 3.6.1.-, 3.6.1.19, 3.6.1.23, 3.6.1.55, 3.6.1.56
   H2O + dGTP(3-) <-> H(+) + diphosphate(3-) + dGMP(2-)  (intracellular)
   Genes: SPN23F_18930
   KEGG R01855

6. 5-phosphoribosylamine:diphosphate phospho-alpha-D-ribosyltransferase (glutamate-amidating), EC 2.4.2.14
   H2O + L-glutamine zwitterion + 5-phosphoribosyl diphosphate <-> diphosphate(3-) + 5-phosphonato-D-ribosylaminium(1-) + L-glutamate  (intracellular)
   Genes: SPN23F_00630 or MetaCyc_GJFJ_64_MONOMER
   KEGG R01072

7. Xanthosine-5'-phosphate:L-glutamine amido-ligase (AMP-forming), EC 6.3.4.1, 6.3.5.2
   H2O + 5'-xanthylate(2-) + ATP + L-glutamine zwitterion <-> 2 H(+) + diphosphate(3-) + GMP(3-) + AMP + L-glutamate  (intracellular)
   Genes: SPN23F_14100 or MetaCyc_GJFJ_1378_MONOMER or MetaCyc_GJFJ_1359_MONOMER
   KEGG R01231

8. 5'-Phosphoribosylformylglycinamide:L-glutamine amido-ligase (ADP-forming), EC 6.3.5.3
   H2O + ATP + L-glutamine zwitterion + N(2)-formyl-N(1)-(5-phospho-D-ribosyl)glycinamide(2-) <-> H(+) + 2-(Formamido)-N1-(5-prime-phosphoribosyl)acetamidine + ADP + L-glutamate + phosphate  (intracellular)
   Genes: SPN23F_00620 or MetaCyc_GJFJ_63_MONOMER
   KEGG R04463

9. 2-(Formamido)-N1-(5-phosphoribosyl)acetamidine cyclo-ligase (ADP-forming), EC 6.3.3.1
   H(+) + ATP + 2-(Formamido)-N1-(5-prime-phosphoribosyl)acetamidine <-> H(+) + 5-amino-1-(5-phosphonato-D-ribosyl)imidazol-3-ium + ADP + phosphate  (intracellular)
   Genes: SPN23F_00640 or MetaCyc_GJFJ_65_MONOMER
   KEGG R04208

10. 5-amino-1-(5-phospho-D-ribosyl)imidazole:carbon-dioxide ligase (ADP-forming), EC 6.3.4.18
   2 H(+) + 5-carboxylatoamino-1-(5-O-phosphonato-D-ribosyl)imidazole(3-) + ADP + phosphate <-> ATP + 5-amino-1-(5-phosphonato-D-ribosyl)imidazol-3-ium + bicarbonate  (intracellular)
   Genes: SPN23F_00700 or MetaCyc_GJFJ_71_MONOMER
   KEGG R07404

11. 1-(5-phospho-D-ribosyl)-5-amino-4-imidazolecarboxylate carboxy-lyase, EC 4.1.1.21
   2 H(+) + 5-amino-1-(5-phosphonato-D-ribosyl)imidazole-4-carboxylate <-> CO(2) + 5-amino-1-(5-phosphonato-D-ribosyl)imidazol-3-ium  (intracellular)
   Genes: MetaCyc_GJFJ_70_MONOMER or MetaCyc_GJFJ_71_MONOMER
   KEGG R04209

12. ATP:carbamate phosphotransferase, EC 2.7.2.2
   2 H(+) + carbamoyl phosphate(2-) + ADP <-> CO(2) + NH4(+) + ATP  (intracellular)
   Genes: SPN23F_21820 or MetaCyc_GJFJ_2132_MONOMER
   KEGG R00150

13. R04732, EC 4.1.1.-
   H(+) + CO(2) + 4-aminoimidazole <-> H(+) + 5-Amino-4-imidazole carboxylate  (intracellular)
   KEGG R04732

14. R04857, EC 3.5.3.-
   H(+) + H(+) + H2O + 4-ureido-5-imidazole carboxylate <-> CO(2) + NH4(+) + 5-Amino-4-imidazole carboxylate  (intracellular)
   KEGG R04857

15. inosine-5'-phosphate:NADP+ oxidoreductase (aminating), EC 1.6.6.8, 1.7.1.7
   2 H(+) + GMP(3-) + NADPH <-> IMP(2-) + NH4(+) + NADP(+)  (intracellular)
   Genes: SPN23F_11440 or MetaCyc_GJFJ_1109_MONOMER
   KEGG R01134

16. IMP:L-aspartate ligase (GDP-forming), EC 6.3.4.4
   H(+) + IMP(2-) + L-aspartate(1-) + GTP <-> 2 H(+) + GDP(2-) + N(6)-(1,2-dicarboxylatoethyl)-AMP(4-) + phosphate  (intracellular)
   Genes: SPN23F_00230 or MetaCyc_GJFJ_25_MONOMER
   KEGG R01135

17. N6-(1,2-dicarboxyethyl)AMP AMP-lyase (fumarate-forming), EC 4.3.2.2
   AMP + fumarate(2-) <-> N(6)-(1,2-dicarboxylatoethyl)-AMP(4-)  (intracellular)
   Genes: SPN23F_00720 or MetaCyc_GJFJ_73_MONOMER
   KEGG R01083

18. ATP:GMP phosphotransferase, EC 2.7.4.8
   H(+) + GMP(3-) + ATP <-> GDP(2-) + ADP  (intracellular)
   Genes: SPN23F_17410 or MetaCyc_GJFJ_1668_MONOMER
   KEGG R00332

19. polyribonucleotide:phosphate guanylyltransferase, EC 2.7.7.8
   A 3'-phosphopolynucleotide + phosphate <-> GDP(2-) + A 3'-phosphopolynucleotide  (intracellular)
   Genes: SPN23F_05310
   KEGG R00439

20. polyribonucleotide:phosphate adenylyltransferase, EC 2.7.7.8
   A 3'-phosphopolynucleotide + phosphate <-> A 3'-phosphopolynucleotide + ADP  (intracellular)
   Genes: SPN23F_05310
   KEGG R00437

21. ATP:polynucleotide adenylyltransferase, EC 2.7.7.19, 2.7.7.48, 2.7.7.6
   ATP + A 3'-phosphopolynucleotide <-> diphosphate(3-) + A 3'-phosphopolynucleotide  (intracellular)
   Genes: SPN23F_02240 or SPN23F_04480 or SPN23F_17400 or SPN23F_19810 or SPN23F_19820
   KEGG R00435

22. GTP:RNA guanylyltransferase (DNA-directed), EC 2.7.7.48, 2.7.7.6
   A 3'-phosphopolynucleotide + GTP <-> diphosphate(3-) + A 3'-phosphopolynucleotide  (intracellular)
   Genes: SPN23F_02240 or SPN23F_04480 or SPN23F_17400 or SPN23F_19810 or SPN23F_19820
   KEGG R00441

23. Deoxyadenosine 5'-triphosphate:DNA deoxynucleotidyltransferase (DNA-directed), EC 2.7.7.7
   diphosphate(3-) + DNA <-> dATP + DNA  (intracellular)
   Genes: SPN23F_00020 or SPN23F_00490 or SPN23F_02600 or SPN23F_06870 or SPN23F_07880 or SPN23F_08170 or SPN23F_08580 or SPN23F_09180
   KEGG R00375

24. 2'-Deoxyadenosine 5'-triphosphate:oxydized-thioredoxin 2'-oxidoreductase, EC 1.17.4.2
   thioredoxin + ATP <-> thioredoxin disulfide + H2O + dATP  (intracellular)
   Genes: SPN23F_01930
   KEGG R02014

25. ATP:dADP phosphotransferase, EC 2.7.4.6
   ATP + dADP <-> dATP + ADP  (intracellular)
   Genes: SPN23F_19800 or SPN23F_08190 or MetaCyc_GJFJ_1915_MONOMER
   KEGG R01137

26. dATP:pyruvate 2-O-phosphotransferase, EC 2.7.1.40
   pyruvate + dATP <-> H(+) + dADP + phosphoenolpyruvate  (intracellular)
   Genes: SPN23F_08190 or SPN23F_19800
   KEGG R01138

27. 2'-Deoxyadenosine 5'-diphosphate:oxidized-thioredoxin 2'-oxidoreductase, EC 1.17.4.1
   thioredoxin + ADP <-> thioredoxin disulfide + H2O + dADP  (intracellular)
   Genes: SPN23F_10810 or SPN23F_10820 or MetaCyc_GJFJ_1050_MONOMER or MetaCyc_GJFJ_1051_MONOMER
   KEGG R02017

28. ATP:dAMP phosphotransferase, EC 2.7.4.11, 2.7.4.3
   dADP + ADP <-> ATP + dAMP  (intracellular)
   Genes: SPN23F_02200
   KEGG R01547

29. 2'-Deoxyguanosine 5'-triphosphate:oxydized-thioredoxin 2'-oxidoreductase, EC 1.17.4.2
   thioredoxin + GTP <-> thioredoxin disulfide + H2O + dGTP(3-)  (intracellular)
   Genes: SPN23F_01930
   KEGG R02020

30. ATP:dGDP phosphotransferase, EC 2.7.4.6
   H(+) + ATP + dGDP <-> dGTP(3-) + ADP  (intracellular)
   Genes: SPN23F_19800 or SPN23F_08190 or MetaCyc_GJFJ_1915_MONOMER
   KEGG R01857

31. Deoxyguanosine 5'-triphosphate:DNA deoxynucleotidyltransferase (DNA-directed), EC 2.7.7.7
   diphosphate(3-) + DNA <-> dGTP(3-) + DNA  (intracellular)
   Genes: SPN23F_00020 or SPN23F_00490 or SPN23F_02600 or SPN23F_06870 or SPN23F_07880 or SPN23F_08170 or SPN23F_08580 or SPN23F_09180
   KEGG R00376

32. dGTP:pyruvate 2-O-phosphotransferase, EC 2.7.1.40
   pyruvate + dGTP(3-) <-> H(+) + dGDP + phosphoenolpyruvate  (intracellular)
   Genes: SPN23F_08190 or SPN23F_19800
   KEGG R01858

33. AMP:diphosphate phospho-D-ribosyltransferase, EC 2.4.2.7, 2.4.2.8
   adenine + 5-phosphoribosyl diphosphate <-> diphosphate(3-) + AMP  (intracellular)
   Genes: SPN23F_15940 or MetaCyc_GJFJ_1529_MONOMER
   KEGG R00190

34. Xanthosine-5'-phosphate:ammonia ligase (AMP-forming), EC 6.3.4.1, 6.3.5.2
   2 H(+) + diphosphate(3-) + GMP(3-) + AMP <-> NH4(+) + 5'-xanthylate(2-) + ATP  (intracellular)
   Genes: SPN23F_14100 or MetaCyc_GJFJ_1359_MONOMER
   KEGG R01230

35. Adenosine aminohydrolase, EC 3.5.4.4
   H(+) + H2O + adenosine <-> NH4(+) + inosine  (intracellular)
   KEGG R01560

36. inosine:phosphate alpha-D-ribosyltransferase, EC 2.4.2.1, 2.4.2.15, 2.4.2.44
   hypoxanthine + alpha-D-ribose 1-phosphate(2-) <-> inosine + phosphate  (intracellular)
   Genes: SPN23F_07520 or SPN23F_07570 or MetaCyc_GJFJ_745_MONOMER or MetaCyc_GJFJ_747_MONOMER
   KEGG R01863

37. Inosine 5'-monophosphate phosphohydrolase, EC 3.1.3.1, 3.1.3.31, 3.1.3.5
   inosine + phosphate <-> IMP(2-) + H2O  (intracellular)
   Genes: MetaCyc_GJFJ_115_MONOMER
   KEGG R01126

38. IMP:NAD+ oxidoreductase, EC 1.1.1.205
   H(+) + NADH(2-) + 5'-xanthylate(2-) <-> IMP(2-) + H2O + NAD(+)  (intracellular)
   Genes: SPN23F_22610 or MetaCyc_GJFJ_2209_MONOMER
   KEGG R01130

39. IMP:diphosphate phospho-D-ribosyltransferase, EC 2.4.2.8
   hypoxanthine + 5-phosphoribosyl diphosphate <-> diphosphate(3-) + IMP(2-)  (intracellular)
   Genes: SPN23F_00120 or MetaCyc_GJFJ_1786_MONOMER or MetaCyc_GJFJ_12_MONOMER
   KEGG R01132

40. Inosine 5'-triphosphate pyrophosphohydrolase, EC 3.6.1.-, 3.6.1.19, 3.6.1.8
   H2O + ITP(3-) <-> H(+) + diphosphate(3-) + IMP(2-)  (intracellular)
   Genes: SPN23F_18930
   KEGG R00720

41. IMP 1,2-hydrolase (decyclizing), EC 2.1.2.3, 3.5.4.10
   IMP(2-) + H2O <-> 5-formamido-1-(5-phospho-D-ribosyl)imidazole-4-carboxamide(2-)  (intracellular)
   Genes: SPN23F_00670 or MetaCyc_GJFJ_68_MONOMER
   KEGG R01127

42. 10-Formyltetrahydrofolate:5'-phosphoribosyl-5-amino-4-imidazolecarboxamide formyltransferase, EC 2.1.2.3
   10-formyltetrahydrofolate(2-) + 5-amino-1-(5-phospho-D-ribosyl)imidazole-4-carboxamide(2-) <-> 5-formamido-1-(5-phospho-D-ribosyl)imidazole-4-carboxamide(2-) + (6S)-5,6,7,8-tetrahydrofolate  (intracellular)
   Genes: SPN23F_00670 or SPN23F_00650 or SPN23F_11250 or MetaCyc_GJFJ_68_MONOMER
   KEGG R04560

43. 5-formaminoimidazole-4-carboxamide-1-beta-D-ribofuranosyl 5'-monophosphate synthetase, EC 6.3.4.-
   ATP + 5-amino-1-(5-phospho-D-ribosyl)imidazole-4-carboxamide(2-) + formate <-> 5-formamido-1-(5-phospho-D-ribosyl)imidazole-4-carboxamide(2-) + ADP + phosphate  (intracellular)
   Genes: SPN23F_00670
   KEGG R06975

44. 10-Formyltetrahydrofolate:5'-phosphoribosylglycinamide formyltransferase, EC 2.1.2.2
   H(+) + N(2)-formyl-N(1)-(5-phospho-D-ribosyl)glycinamide(2-) + (6S)-5,6,7,8-tetrahydrofolate <-> 10-formyltetrahydrofolate(2-) + N(1)-(5-phospho-D-ribosyl)glycinamide(1-)  (intracellular)
   Genes: SPN23F_00650 or SPN23F_00670 or SPN23F_11250 or MetaCyc_GJFJ_66_MONOMER
   KEGG R04325

45. 5-Phospho-D-ribosylamine:glycine ligase (ADP-forming), EC 6.3.4.13
   H(+) + N(1)-(5-phospho-D-ribosyl)glycinamide(1-) + ADP + phosphate <-> glycine + ATP + 5-phosphonato-D-ribosylaminium(1-)  (intracellular)
   Genes: SPN23F_00680 or MetaCyc_GJFJ_69_MONOMER
   KEGG R04144

46. 5-Formiminotetrahydrofolate:glycine N-formiminotransferase, EC 2.1.2.4
   glycine + 5-formimidoyltetrahydrofolate(2-) <-> N-formimidoylglycine zwitterion + (6S)-5,6,7,8-tetrahydrofolate  (intracellular)
   Genes: MetaCyc_GJFJ_2071_MONOMER
   KEGG R02729

47. 5'-Inosinate phosphoribohydrolase, EC 3.2.2.12
   hypoxanthine + D-ribose 5-phosphate <-> IMP(2-) + H2O  (intracellular)
   Genes: SPN23F_00120
   KEGG R01128

48. XMP:pyrophosphate phosphoribosyltransferase, EC 2.4.2.22, 2.4.2.8
   9H-xanthine + 5-phosphoribosyl diphosphate <-> diphosphate(3-) + 5'-xanthylate(2-)  (intracellular)
   Genes: SPN23F_00120 or SPN23F_18620 or MetaCyc_GJFJ_1786_MONOMER
   KEGG R02142

49. GMP:diphosphate 5-phospho-alpha-D-ribosyltransferase, EC 2.4.2.22, 2.4.2.7, 2.4.2.8
   guanine + 5-phosphoribosyl diphosphate <-> diphosphate(3-) + GMP(3-)  (intracellular)
   Genes: SPN23F_00120 or SPN23F_18620 or SPN23F_15940 or MetaCyc_GJFJ_1786_MONOMER or MetaCyc_GJFJ_12_MONOMER
   KEGG R01229

50. GTP diphosphohydrolase (diphosphate-forming), EC 3.5.4.25, 3.6.1.19, 3.6.1.55, 3.6.1.8, 3.6.1.9
   H2O + GTP <-> H(+) + diphosphate(3-) + GMP(3-)  (intracellular)
   Genes: SPN23F_18930
   KEGG R00426

51. Guanosine 5'-monophosphate phosphohydrolase, EC 3.1.3.1, 3.1.3.2, 3.1.3.25, 3.1.3.31, 3.1.3.5, 3.1.3.6, 3.6.1.11
   guanosine + phosphate <-> GMP(3-) + H2O  (intracellular)
   Genes: MetaCyc_GJFJ_115_MONOMER
   KEGG R01227

52. XTP pyrophosphohydrolase, EC 3.6.1.-, 3.6.1.19
   H(+) + diphosphate(3-) + 5'-xanthylate(2-) <-> XTP(3-) + H2O  (intracellular)
   Genes: SPN23F_18930
   KEGG R02720

53. 2'-Deoxyinosine-5'-triphosphate pyrophosphohydrolase, EC 3.6.1.-, 3.6.1.19
   dITP + H2O <-> H(+) + diphosphate(3-) + dIMP  (intracellular)
   Genes: SPN23F_18930
   KEGG R03531

54. 1-(5'-Phosphoribosyl)-5-amino-4-imidazolecarboxamide:pyrophosphate phosphoribosyltransferase, EC 2.4.2.7
   5-phosphoribosyl diphosphate + 5-amino-4-imidazolecarboxyamide <-> diphosphate(3-) + 5-amino-1-(5-phospho-D-ribosyl)imidazole-4-carboxamide(2-)  (intracellular)
   Genes: SPN23F_15940
   KEGG R04378

55. 1-(5'-Phosphoribosyl)-5-amino-4-(N-succinocarboxamide)-imidazole AMP-lyase, EC 4.3.2.2
   (2S)-2-[5-amino-1-(5-O-phosphonato-beta-D-ribosyl)imidazole-4-carboxamido]succinate <-> 5-amino-1-(5-phospho-D-ribosyl)imidazole-4-carboxamide(2-) + fumarate(2-)  (intracellular)
   Genes: SPN23F_00720 or MetaCyc_GJFJ_73_MONOMER
   KEGG R04559

56. ATP diphosphate-lyase (cyclizing; 3',5'-cyclic-AMP-forming), EC 4.6.1.1
   ATP <-> diphosphate(3-) + 3',5'-cyclic AMP(1-)  (intracellular)
   Genes: MetaCyc_GJFJ_994_MONOMER
   KEGG R00089

57. guanosine-3',5'-bis(diphosphate) 3'-diphosphohydrolase, EC 3.1.7.2
   H(+) + guanosine 3',5'-bis(diphosphate) + H2O <-> diphosphate(3-) + GDP(2-)  (intracellular)
   Genes: MetaCyc_GJFJ_1579_MONOMER
   KEGG R00336

58. ATP:GDP phosphotransferase, EC 2.7.4.6, 2.7.4.8
   H(+) + GTP + ADP <-> ATP + GDP(2-)  (intracellular)
   Genes: SPN23F_19800 or SPN23F_08190
   KEGG R00330

59. GTP phosphohydrolase, EC 3.6.1.15, 3.6.1.3, 3.6.1.5, 3.6.5.-, 3.6.5.1, 3.6.5.2, 3.6.5.3, 3.6.5.4, 3.6.5.5, 3.6.5.6, 3.6.5.n1
   H(+) + H2O + GTP <-> H(+) + GDP(2-) + phosphate  (intracellular)
   Genes: MetaCyc_GJFJ_604_MONOMER or MetaCyc_GJFJ_979_MONOMER
   KEGG R00335

60. Xanthosine 5'-phosphate phosphohydrolase, EC 3.1.3.5
   H2O + 5'-xanthylate(2-) <-> xanthosine + phosphate  (intracellular)
   Genes: MetaCyc_GJFJ_115_MONOMER
   KEGG R02719

61. Xanthosine:orthophosphate ribosyltransferase, EC 2.4.2.-, 2.4.2.1
   9H-xanthine + alpha-D-ribose 1-phosphate(2-) <-> xanthosine + phosphate  (intracellular)
   Genes: SPN23F_07520 or SPN23F_07570 or MetaCyc_GJFJ_745_MONOMER or MetaCyc_GJFJ_747_MONOMER
   KEGG R02297

62. Guanine aminohydrolase, EC 3.5.4.3
   H(+) + H2O + guanine <-> NH4(+) + 9H-xanthine  (intracellular)
   Genes: MetaCyc_GJFJ_1278_MONOMER
   KEGG R01676

63. Deoxyadenosine aminohydrolase, EC 3.5.4.17, 3.5.4.4
   H(+) + H2O + 2'-deoxyadenosine <-> NH4(+) + 2'-deoxyinosine  (intracellular)
   KEGG R02556

64. Deoxyinosine:orthophosphate ribosyltransferase, EC 2.4.2.1, 2.4.2.4
   hypoxanthine + 2-deoxy-alpha-D-ribose 1-phosphate(2-) <-> phosphate + 2'-deoxyinosine  (intracellular)
   Genes: SPN23F_07520 or SPN23F_07570 or MetaCyc_GJFJ_745_MONOMER or MetaCyc_GJFJ_747_MONOMER
   KEGG R02748

65. R02141, EC 3.5.2.-
   H(+) + 4-ureido-5-imidazole carboxylate <-> 9H-xanthine + H2O  (intracellular)
   KEGG R02141

66. (S)-Ureidoglycolate:NADP+ oxidoreductase, EC 1.1.1.154
   H(+) + oxalurate + NADPH <-> (-)-ureidoglycolate + NADP(+)  (intracellular)
   KEGG R02936

67. ATP:D-ribose-5-phosphate diphosphotransferase, EC 2.7.6.1
   H(+) + AMP + 5-phosphoribosyl diphosphate <-> ATP + D-ribose 5-phosphate  (intracellular)
   Genes: SPN23F_00450 or SPN23F_10150 or MetaCyc_GJFJ_46_MONOMER or MetaCyc_GJFJ_993_MONOMER
   KEGG R01049

68. D-Ribose 1,5-phosphomutase, EC 5.4.2.2, 5.4.2.7
   alpha-D-ribose 1-phosphate(2-) <-> D-ribose 5-phosphate  (intracellular)
   Genes: SPN23F_07500 or SPN23F_14630 or MetaCyc_GJFJ_743_MONOMER
   KEGG R01057

69. ADP-ribose ribophosphohydrolase, EC 3.6.1.-, 3.6.1.13, 3.6.1.21, 3.6.1.53
   H2O + ADP-D-ribose <-> 2 H(+) + AMP + D-ribose 5-phosphate  (intracellular)
   Genes: SPN23F_09140 or MetaCyc_GJFJ_893_MONOMER
   KEGG R01054

70. 1-(5-Phosphoribosyl)-5-amino-4-carboxyimidazole:L-aspartate ligase (ADP-forming), EC 6.3.2.6
   H(+) + (2S)-2-[5-amino-1-(5-O-phosphonato-beta-D-ribosyl)imidazole-4-carboxamido]succinate + ADP + phosphate <-> ATP + L-aspartate(1-) + 5-amino-1-(5-phosphonato-D-ribosyl)imidazole-4-carboxylate  (intracellular)
   Genes: SPN23F_00610 or MetaCyc_GJFJ_62_MONOMER
   KEGG R04591

71. 5-carboxyamino-1-(5-phospho-D-ribosyl)imidazole carboxymutase, EC 5.4.99.18
   5-amino-1-(5-phosphonato-D-ribosyl)imidazole-4-carboxylate <-> 5-carboxylatoamino-1-(5-O-phosphonato-D-ribosyl)imidazole(3-)  (intracellular)
   Genes: SPN23F_00690 or MetaCyc_GJFJ_70_MONOMER
   KEGG R07405

72. ATP:ADP phosphatransferase, EC 2.4.2.12, 2.7.4.6, 3.6.4.10
   ATP + ADP <-> ATP + ADP  (intracellular)
   Genes: SPN23F_19800 or SPN23F_08190
   KEGG R00124

73. ATP:AMP phosphotransferase, EC 2.7.4.3
   AMP + ATP <-> 2 ADP  (intracellular)
   Genes: SPN23F_02200 or MetaCyc_GJFJ_222_MONOMER
   KEGG R00127

74. ATP:IDP phosphotransferase, EC 2.7.4.6
   H(+) + ATP + IDP <-> ITP(3-) + ADP  (intracellular)
   Genes: SPN23F_19800
   KEGG R00722

75. Adenosine:phosphate alpha-D-ribosyltransferase, EC 2.4.2.1, 2.4.2.28
   adenosine + phosphate <-> adenine + alpha-D-ribose 1-phosphate(2-)  (intracellular)
   Genes: SPN23F_07520 or SPN23F_07570 or MetaCyc_GJFJ_745_MONOMER or MetaCyc_GJFJ_747_MONOMER
   KEGG R01561

76. Deoxyadenosine:orthophosphate ribosyltransferase, EC 2.4.2.1, 2.4.2.4
   adenine + 2-deoxy-alpha-D-ribose 1-phosphate(2-) <-> 2'-deoxyadenosine + phosphate  (intracellular)
   Genes: SPN23F_07520 or SPN23F_07570
   KEGG R02557

77. Adenosine ribohydrolase, EC 3.2.2.1, 3.2.2.7, 3.2.2.8
   H2O + adenosine <-> adenine + beta-D-ribose  (intracellular)
   Genes: SPN23F_07520 or SPN23F_07570
   KEGG R01245

78. guanosine:phosphate alpha-D-ribosyltransferase, EC 2.4.2.1, 2.4.2.15
   guanine + alpha-D-ribose 1-phosphate(2-) <-> guanosine + phosphate  (intracellular)
   Genes: SPN23F_07520 or SPN23F_07570 or MetaCyc_GJFJ_745_MONOMER or MetaCyc_GJFJ_747_MONOMER
   KEGG R02147

79. Deoxyguanosine:orthophosphate ribosyltransferase, EC 2.4.2.1, 2.4.2.4
   guanine + 2-deoxy-alpha-D-ribose 1-phosphate(2-) <-> 2'-deoxyguanosine + phosphate  (intracellular)
   Genes: SPN23F_07520 or SPN23F_07570 or MetaCyc_GJFJ_745_MONOMER or MetaCyc_GJFJ_747_MONOMER
   KEGG R01969

80. ATP:dIDP phosphotransferase, EC 2.7.4.6
   dIDP + ATP <-> dITP + ADP  (intracellular)
   Genes: SPN23F_19800
   KEGG R03530

81. ATP phosphohydrolase, EC 3.6.3.6
   H2O + ATP <-> H(+) + ADP + phosphate  (intracellular)
   Genes: SPN23F_12070 or SPN23F_12080 or SPN23F_12090 or SPN23F_12100 or SPN23F_12110 or SPN23F_12120 or SPN23F_12130 or SPN23F_12140 or MetaCyc_GJFJ_1392_MONOMER or MetaCyc_GJFJ_1207_MONOMER or MetaCyc_GJFJ_1723_MONOMER
   KEGG R00086

82. Adenosine 5'-monophosphate phosphohydrolase, EC 3.1.3.1, 3.1.3.2, 3.1.3.31, 3.1.3.5, 3.1.3.6, 3.6.1.11, 3.6.1.5, 3.6.1.9
   adenosine + phosphate <-> AMP + H2O  (intracellular)
   Genes: MetaCyc_GJFJ_115_MONOMER
   KEGG R00183

83. guanosine 3'-diphosphate 5'-triphosphate 5'-phosphohydrolase, EC 3.6.1.11, 3.6.1.40
   2 H(+) + guanosine 3',5'-bis(diphosphate) + phosphate <-> H(+) + guanosine 3'-diphosphate 5'-triphosphate + H2O  (intracellular)
   KEGG R03409

84. ATP:GTP 3'-diphosphotransferase, EC 2.7.6.5
   H(+) + AMP + guanosine 3'-diphosphate 5'-triphosphate <-> ATP + GTP  (intracellular)
   Genes: SPN23F_10170 or SPN23F_16460 or MetaCyc_GJFJ_1579_MONOMER
   KEGG R00429

85. Carbamoyl-phosphate:oxamate carbamoyltransferase, EC 2.1.3.5
   oxalurate + phosphate <-> carbamoyl phosphate(2-) + oxamate  (intracellular)
   KEGG R02937

Genes: SPN23F_08190, SPN23F_19800, MetaCyc_GJFJ_808_MONOMER, SPN23F_00450, SPN23F_10150, MetaCyc_GJFJ_46_MONOMER, MetaCyc_GJFJ_993_MONOMER, SPN23F_07500, SPN23F_14630, MetaCyc_GJFJ_743_MONOMER, SPN23F_10810, SPN23F_10820, SPN23F_00630, MetaCyc_GJFJ_64_MONOMER, SPN23F_00680, MetaCyc_GJFJ_69_MONOMER, SPN23F_00650, SPN23F_00670, SPN23F_11250, MetaCyc_GJFJ_66_MONOMER, SPN23F_00640, MetaCyc_GJFJ_65_MONOMER, MetaCyc_GJFJ_68_MONOMER, SPN23F_00720, MetaCyc_GJFJ_73_MONOMER, SPN23F_00610, MetaCyc_GJFJ_62_MONOMER, SPN23F_05310, SPN23F_02240, SPN23F_04480, SPN23F_17400, SPN23F_19810, SPN23F_19820, SPN23F_01930, SPN23F_00020, SPN23F_00490, SPN23F_02600, SPN23F_06870, SPN23F_07880, SPN23F_08170, SPN23F_08580, SPN23F_09180, MetaCyc_GJFJ_1915_MONOMER, MetaCyc_GJFJ_1050_MONOMER, MetaCyc_GJFJ_1051_MONOMER, SPN23F_02200, MetaCyc_GJFJ_222_MONOMER, SPN23F_00230, MetaCyc_GJFJ_25_MONOMER, SPN23F_15940, MetaCyc_GJFJ_1529_MONOMER, SPN23F_07520, SPN23F_07570, MetaCyc_GJFJ_745_MONOMER, MetaCyc_GJFJ_747_MONOMER, SPN23F_11440, MetaCyc_GJFJ_1109_MONOMER, SPN23F_22610, MetaCyc_GJFJ_2209_MONOMER, SPN23F_14100, MetaCyc_GJFJ_1359_MONOMER, MetaCyc_GJFJ_1378_MONOMER, SPN23F_00120, MetaCyc_GJFJ_1786_MONOMER, MetaCyc_GJFJ_12_MONOMER, SPN23F_18620, SPN23F_17410, MetaCyc_GJFJ_1668_MONOMER, SPN23F_10170, SPN23F_16460, MetaCyc_GJFJ_1579_MONOMER, SPN23F_00620, MetaCyc_GJFJ_63_MONOMER, SPN23F_18930, SPN23F_09140, MetaCyc_GJFJ_893_MONOMER, SPN23F_21820, MetaCyc_GJFJ_2132_MONOMER, SPN23F_00700, MetaCyc_GJFJ_71_MONOMER, SPN23F_00690, MetaCyc_GJFJ_70_MONOMER, SPN23F_12070, SPN23F_12080, SPN23F_12090, SPN23F_12100, SPN23F_12110, SPN23F_12120, SPN23F_12130, SPN23F_12140, MetaCyc_GJFJ_1392_MONOMER, MetaCyc_GJFJ_1207_MONOMER, MetaCyc_GJFJ_1723_MONOMER, MetaCyc_GJFJ_994_MONOMER, MetaCyc_GJFJ_604_MONOMER, MetaCyc_GJFJ_979_MONOMER, MetaCyc_GJFJ_1278_MONOMER, MetaCyc_GJFJ_115_MONOMER, MetaCyc_GJFJ_2071_MONOMER

Subsystem: Purine metabolism